Cardiolipin Biosynthesis CL(i-14:0/17:0/a-17:0/18:2(9Z,11Z)) (SMP0237488)

Organism: Homo sapiens
Category: Metabolite Pathway / Metabolic

Description
Cardiolipin (CL) is an important component of the inner mitochondrial membrane where it constitutes about 20% of the total lipid composition. It is essential for the optimal function of numerous enzymes that are involved in mitochondrial energy metabolism (Wikipedia). Cardiolipin biosynthesis occurs mainly in the mitochondria, but there also exists an alternative synthesis route for CDP-diacylglycerol that takes place in the endoplasmic reticulum. This second route may supplement this pathway. All membrane-localized enzymes are coloured dark green in the image. First, dihydroxyacetone phosphate (or glycerone phosphate) from glycolysis is used by the cytosolic enzyme glycerol-3-phosphate dehydrogenase [NAD(+)] to synthesize sn-glycerol 3-phosphate. Second, the mitochondrial outer membrane enzyme glycerol-3-phosphate acyltransferase esterifies an acyl-group to the sn-1 position of sn-glycerol 3-phosphate to form 1-acyl-sn-glycerol 3-phosphate (lysophosphatidic acid or LPA). Third, the enzyme 1-acyl-sn-glycerol-3-phosphate acyltransferase converts LPA into phosphatidic acid (PA or 1,2-diacyl-sn-glycerol 3-phosphate) by esterifying an acyl-group to the sn-2 position of the glycerol backbone. PA is then transferred to the inner mitochondrial membrane to continue cardiolipin synthesis. Fourth, magnesium-dependent phosphatidate cytidylyltransferase catalyzes the conversion of PA into CDP-diacylglycerol. Fifth, CDP-diacylglycerol--glycerol-3-phosphate 3-phosphatidyltransferase synthesizes phosphatidylglycerophosphate (PGP). Sixth, phosphatidylglycerophosphatase and protein-tyrosine phosphatase dephosphorylates PGP to form phosphatidylglycerol (PG). Last, cardiolipin synthase catalyzes the synthesis of cardiolipin by transferring a phosphatidyl group from a second CDP-diacylglycerol to PG. It requires a divalent metal cation cofactor.

Reactions among these elements
1. Dihydroxyacetone phosphate + NADH => Glycerol 3-phosphate + NAD; catalyst: Glycerol-3-phosphate dehydrogenase [NAD(+)], cytoplasmic (GPD1)
2. Isotetradecanoyl-CoA + Glycerol 3-phosphate => Coenzyme A + LysoPA(i-14:0/0:0); catalyst: Glycerol-3-phosphate acyltransferase (GPAM)

Proteins
Glycerol-3-phosphate dehydrogenase [NAD(+)], cytoplasmic (GPD1, P21695); 1-Acyl-sn-glycerol-3-phosphate acyltransferase epsilon (AGPAT5, Q9NUQ2); Phosphatidate cytidylyltransferase 2 (CDS2, O95674); CDP-diacylglycerol--glycerol-3-phosphate 3-phosphatidyltransferase, mitochondrial (PGS1, Q32NB8); Phosphatidylglycerophosphatase and protein-tyrosine phosphatase 1 (PTPMT1, Q8WUK0); Cardiolipin synthase (CRLS1, Q9UJA2); Glycerol-3-phosphate acyltransferase

Genes in the diagram
GPAM

Metabolites
CDP-DG(a-17:0/18:2(9Z,11Z)); Coenzyme A; Cytidine monophosphate; Cytidine triphosphate; Dihydroxyacetone phosphate; Glycerol 3-phosphate; Heptadecanoyl-CoA; Hydrogen Ion; Isotetradecanoyl-CoA; LysoPA(i-14:0/0:0); NAD; NADH; PG(16:0/16:0); Phosphate; Pyrophosphate; Water

References
PMID 16678169, PMID 21173190, PMID 22409430, PMID 18238778, PMID 24549054, PMID 7772607, PMID 14702039, PMID 17974005